SRR9274987.asm1 (Gibbons-Lab/2021_microbiome_course_data): Alternate Carbon and Nitrogen source, Amines and Polyamines Metabolism
Organism: an organism or community that the file does not name
10 reactions and 1 gene.
The model file names no subsystems; reactions are grouped by the subsystem or pathway that their identifiers have in BiGG, VMH, KEGG or MetaCyc, so a group may be only a fragment of its pathway.

1. Betaine-aldehyde dehydrogenase, EC 1.2.1.8
   Betaine aldehyde + H2O + NADP+ -> Glycine betaine + 2 H+ + NADPH  (cytosol)

2. Creatinase
   Creatine cytosol + H2O -> Sarcosine + Urea  (cytosol)

3. Sarcosine oxidase  tetrahydrofolate dependent
   O2 + Sarcosine + 5,6,7,8-Tetrahydrofolate -> Glycine + Hydrogen peroxide + 5,10-Methylenetetrahydrofolate  (cytosol)

4. Carnitine 3 dehydrogenase
   L-Carnitine + NAD+ -> 3 dehydrocarnitine + H+ + NADH  (cytosol)

5. 3 oxoacid CoA transferase  Succinyl CoA dehydrocarnitine
   3 dehydrocarnitine + Succinyl-CoA -> 3 dehydrocarnitine coenzyme A + Succinate  (cytosol)

6. Glycine betaine CoA C acetyltransferase
   CoA + 3 dehydrocarnitine coenzyme A <-> Acetyl-CoA + Glycine betaine coenzyme A  (cytosol)

7. Glycine betaine CoA thioesterase
   Glycine betaine coenzyme A + H2O -> CoA + Glycine betaine + H+  (cytosol)

8. Creatinine iminohydrolase
   Creatinine + H2O + H+ -> N Methylhydantoin + Ammonium  (cytosol)
   Genes: k141_59_40

9. N methylhydantoinase  ATP hydrolysing
   ATP + 2 H2O + N Methylhydantoin -> N Carbamoylsarcosine + ADP + 2 H+ + Phosphate  (cytosol)

10. N carbamoylsarcosine amidohydrolase
   N Carbamoylsarcosine + H2O + 2 H+ -> CO2 + Ammonium + Sarcosine  (cytosol)